Beta oxidation of phytanic acid (peroxisomal) in Homo sapiens
Subsystem of Recon4_OVCA (SysBioChalmers/EnzymeConstrained_humanModels), a genome-scale metabolic model of Homo sapiens. It holds 21 reactions and 20 genes.

1. HMR_3480, EC 6.2.1.24
   AMP + phytanoyl-CoA + PPi ⇌ ATP + CoA + phytanic acid  (cytosol)
   Genes: SLC27A2

2. HMR_3482, EC 6.2.1.24
   AMP + phytanoyl-CoA + PPi ⇌ ATP + CoA + phytanic acid  (peroxisome)
   Genes: SLC27A2

3. HMR_3484, EC 1.14.11.18
   AKG + O2 + phytanoyl-CoA → 2-hydroxyphytanoyl-CoA + CO2 + succinate  (peroxisome)
   Genes: PHYH

4. HMR_3486, EC 4.1.-.-
   2-hydroxyphytanoyl-CoA → 2(S)-pristanal + formyl-CoA  (peroxisome)
   Genes: HACL1 or KRTAP11-1

5. HMR_3488, EC 1.14.11.18
   2(S)-pristanal + H2O + NAD+ → (2R,6S,10S)-pristanate + H+ + NADH  (peroxisome)
   Genes: PHYH

6. HMR_3489, EC 6.2.1.3
   (2R,6S,10S)-pristanate + ATP + CoA ⇌ (2S)-pristanoyl-CoA + AMP + PPi  (peroxisome)
   Genes: ACSL4 or ACSBG1 or ACOT2 or ACSL3 or ACSBG2 or SLC27A2 or ACSL1 or ACSL6 or ACOT4 or ACSL5

7. Alpha-Methylacyl Coenzyme A Racemase, EC 5.1.99.4
   (2R)-pristanoyl-CoA ⇌ (2S)-pristanoyl-CoA  (peroxisome)
   Genes: AMACR

8. HMR_3498, EC 1.3.3.6
   (2S)-pristanoyl-CoA + O2 → H2O2 + trans-2,3-dehydropristanoyl-CoA  (peroxisome)
   Genes: ACOX3 or ACOX1

9. HMR_3501, EC 4.2.1.17
   H2O + trans-2,3-dehydropristanoyl-CoA → 3-hydroxypristanoyl-CoA  (peroxisome)
   Genes: EHHADH

10. HMR_3503, EC 1.1.1.35, 1.1.1.211
   3-hydroxypristanoyl-CoA + NAD+ → 3-ketopristanoyl-CoA + H+ + NADH  (peroxisome)
   Genes: EHHADH or HSD17B4

11. 4, 8, 12-Trimethyltridecanoyl Coenzyme A:Propanoyl Coenzyme A C2-4, 8, 12-Trimethyltridecanoyltransferase, EC 2.3.1.154
   3-ketopristanoyl-CoA + CoA → 4,8,12-trimethyltridecanoyl-CoA + propanoyl-CoA  (peroxisome)
   Genes: ACAA1 or MYO5B

12. HMR_3506, EC 1.3.3.6
   4,8,12-trimethyltridecanoyl-CoA + O2 → (4R,8R,12R)-trimethyl-(2E)-tridecenoyl-CoA + H2O2  (peroxisome)
   Genes: ACOX3 or ACOX1

13. HMR_3508, EC 4.2.1.17
   (4R,8R,12R)-trimethyl-(2E)-tridecenoyl-CoA + H2O → 3(R)-hydroxy-(4R,8R,12R)-trimethyl-tridecanoyl-CoA  (peroxisome)
   Genes: EHHADH

14. HMR_3509, EC 1.1.1.35, 1.1.1.211
   3(R)-hydroxy-(4R,8R,12R)-trimethyl-tridecanoyl-CoA + NAD+ → 3-oxo-(4R,8R,12R)-trimethyl-tridecanoyl-CoA + H+ + NADH  (peroxisome)
   Genes: EHHADH or HSD17B4

15. HMR_3510, EC 2.3.1.16
   3-oxo-(4R,8R,12R)-trimethyl-tridecanoyl-CoA + CoA → (2R,6R,10R)-trimethyl-hendecanoyl-CoA + acetyl-CoA  (peroxisome)
   Genes: ACAA1 or MYO5B

16. HMR_3511, EC 5.1.99.4
   (2R,6R,10R)-trimethyl-hendecanoyl-CoA → (2S,6R,10R)-trimethyl-hendecanoyl-CoA  (peroxisome)
   Genes: AMACR

17. HMR_3512, EC 1.3.3.6
   (2S,6R,10R)-trimethyl-hendecanoyl-CoA + O2 → (2S,6R,10R)-trimethyl-(2E)-hendecenoyl-CoA + H2O2  (peroxisome)
   Genes: ACOX3 or ACOX1

18. HMR_3513, EC 4.2.1.17
   (2S,6R,10R)-trimethyl-(2E)-hendecenoyl-CoA + H2O → 3(R)-hydroxy-(2S,6R,10)-trimethyl-hendecanoyl-CoA  (peroxisome)
   Genes: EHHADH

19. HMR_3514, EC 1.1.1.35, 1.1.1.211
   3(R)-hydroxy-(2S,6R,10)-trimethyl-hendecanoyl-CoA + NAD+ → 3-oxo-(2S,6R,10R)-trimethyl-hendecanoyl-CoA + H+ + NADH  (peroxisome)
   Genes: EHHADH or HSD17B4

20. HMR_3515, EC 2.3.1.154
   3-oxo-(2S,6R,10R)-trimethyl-hendecanoyl-CoA + CoA → 4(R),8-dimethyl-nonanoyl-CoA + propanoyl-CoA  (peroxisome)
   Genes: ACAA1 or MYO5B

21. HMR_3493, EC 6.2.1.-
   (2R)-pristanoyl-CoA + AMP + PPi ⇌ ATP + CoA + pristanic acid  (peroxisome)
   Genes: SLC27A2

Genes: SLC27A2, PHYH, HACL1, KRTAP11-1, ACSL4, ACSBG1, ACOT2, ACSL3, ACSBG2, ACSL1, ACSL6, ACOT4, ACSL5, AMACR, ACOX3, ACOX1, EHHADH, HSD17B4, ACAA1, MYO5B